One subsystem of 1912896.5 (emmamglass/ProbioticsAndWomensHealth), a genome-scale metabolic model of Bacteroides ovatus: 5 reactions and 4 genes.
The model file names no subsystems; reactions are grouped by the subsystem or pathway that their identifiers have in BiGG, VMH, KEGG or MetaCyc, so a group may be only a fragment of its pathway.
Gene identifiers with a prefix, such as bfr:BF1290, appear to be sequence matches in KEGG and can belong to other species.

1. 3,4-Dihydroxyphenylglycolaldehyde Reductase, EC 1.1.1.1
   3,4-Dihydroxymandelaldehyde + NADH + H+ <=> 3,4-Dihydroxyphenylethyleneglycol + NAD  (cytosol)
   Genes: bfr:BF1290 or bvu:BVU_0760

2. 3-Hydroxyphenylacetate,NADH:oxygen oxidoreductase (3-hydroxylating), EC 1.14.13.3, 1.14.14.9
   3-Hydroxyphenylacetate + NADH + O2 + H+ => Homoprotocatechuate + H2O + NAD  (cytosol)
   Genes: psil:PMA3_18105

3. 3-Fumarylpyruvate Fumarylhydrolase, EC 3.7.1.-, 3.7.1.20, 3.7.1.5
   3-Fumarylpyruvate + H2O => Pyruvate + H+ + Fumarate  (cytosol)
   Genes: bfs:BF9343_3680

4. 4-Hydroxyphenylpyruvate:oxygen oxidoreductase (decarboxylating), EC 1.2.3.13
   2 p-hydroxyphenylpyruvate + O2 => 2 4-Hydroxyphenylacetate + 2 CO2  (cytosol)

5. 4-hydroxyphenylacetate,NADH:oxygen oxidoreductase (3-hydroxylating), EC 1.14.13.3, 1.14.14.9
   4-Hydroxyphenylacetate + NADH + O2 + H+ => Homoprotocatechuate + H2O + NAD  (cytosol)
   Genes: psil:PMA3_18105

Subsystem: Tyrosine metabolism